A KEGG organism pathway
Organism: Eutrema salsugineum (saltwater cress) (Eukaryotes > Plants > Eudicots > Mustard family)
Projected from a reference pathway through KEGG orthologs, so not all of it need apply to this organism.

Reaction sequence 1
1. Acetyl-[acyl-carrier protein] + Malonyl-[acyl-carrier protein] => Acetoacetyl-[acp]. Acetyl-[acyl-carrier protein] + Malonyl-[acyl-carrier protein] <=> Acetoacetyl-[acp] + CO2 + Acyl-carrier protein (R04355, EC 2.3.1.179). Catalysed by 3-oxoacyl-[acyl-carrier-protein] synthase II: EUTSA_v10000874mg, EUTSA_v10002523mg, EUTSA_v10007353mg, EUTSA_v10018368mg.
2. Acetoacetyl-[acp] => (3R)-3-Hydroxybutanoyl-[acyl-carrier protein]. (3R)-3-Hydroxybutanoyl-[acyl-carrier protein] + NADP+ <=> Acetoacetyl-[acp] + NADPH + H+ (R04533, EC 1.1.1.100). Catalysed by 3-oxoacyl-[acyl-carrier protein] reductase: EUTSA_v10008222mg, EUTSA_v10014401mg, EUTSA_v10021320mg.
3. (3R)-3-Hydroxybutanoyl-[acyl-carrier protein] => But-2-enoyl-[acyl-carrier protein]. (3R)-3-Hydroxybutanoyl-[acyl-carrier protein] <=> But-2-enoyl-[acyl-carrier protein] + H2O (R04428, EC 4.2.1.59). Catalysed by 3-hydroxyacyl-[acyl-carrier-protein] dehydratase: EUTSA_v10000316mg, EUTSA_v10014496mg.
4. But-2-enoyl-[acyl-carrier protein] => Butyryl-[acp]. Butyryl-[acp] + NAD+ <=> But-2-enoyl-[acyl-carrier protein] + NADH + H+ (R04429, EC 1.3.1.9). Catalysed by enoyl-[acyl-carrier protein] reductase I: EUTSA_v10002561mg. Alternatively: Butyryl-[acp] + NADP+ <=> But-2-enoyl-[acyl-carrier protein] + NADPH + H+ (R04430, EC 1.3.1.10, 1.3.1.-). Catalysed by enoyl-[acyl-carrier protein] reductase I: EUTSA_v10002561mg; mitochondrial enoyl-[acyl-carrier protein] reductase / trans-2-enoyl-CoA reductase: EUTSA_v10002573mg, EUTSA_v10025585mg.
5. Butyryl-[acp] + Malonyl-[acyl-carrier protein] => 3-Oxohexanoyl-[acp]. Butyryl-[acp] + Malonyl-[acyl-carrier protein] <=> 3-Oxohexanoyl-[acp] + CO2 + Acyl-carrier protein (R04952, EC 2.3.1.179). Catalysed by 3-oxoacyl-[acyl-carrier-protein] synthase II: EUTSA_v10000874mg, EUTSA_v10002523mg, EUTSA_v10007353mg, EUTSA_v10018368mg.
6. 3-Oxohexanoyl-[acp] => (3R)-3-Hydroxyhexanoyl-[acyl-carrier protein]. (3R)-3-Hydroxyhexanoyl-[acyl-carrier protein] + NADP+ <=> 3-Oxohexanoyl-[acp] + NADPH + H+ (R04953, EC 1.1.1.100). Catalysed by 3-oxoacyl-[acyl-carrier protein] reductase: EUTSA_v10008222mg, EUTSA_v10014401mg, EUTSA_v10021320mg.
7. (3R)-3-Hydroxyhexanoyl-[acyl-carrier protein] => trans-Hex-2-enoyl-[acp]. (3R)-3-Hydroxyhexanoyl-[acyl-carrier protein] <=> trans-Hex-2-enoyl-[acp] + H2O (R04954, EC 4.2.1.59). Catalysed by 3-hydroxyacyl-[acyl-carrier-protein] dehydratase: EUTSA_v10000316mg, EUTSA_v10014496mg.
8. trans-Hex-2-enoyl-[acp] => Hexanoyl-[acp]. Hexanoyl-[acp] + NAD+ <=> trans-Hex-2-enoyl-[acp] + NADH + H+ (R04955, EC 1.3.1.9). Catalysed by enoyl-[acyl-carrier protein] reductase I: EUTSA_v10002561mg. Alternatively: Hexanoyl-[acp] + NADP+ <=> trans-Hex-2-enoyl-[acp] + NADPH + H+ (R04956, EC 1.3.1.10, 1.3.1.-). Catalysed by enoyl-[acyl-carrier protein] reductase I: EUTSA_v10002561mg; mitochondrial enoyl-[acyl-carrier protein] reductase / trans-2-enoyl-CoA reductase: EUTSA_v10002573mg, EUTSA_v10025585mg.
9. Hexanoyl-[acp] + Malonyl-[acyl-carrier protein] => 3-Oxooctanoyl-[acp]. Hexanoyl-[acp] + Malonyl-[acyl-carrier protein] <=> 3-Oxooctanoyl-[acp] + CO2 + Acyl-carrier protein (R04957, EC 2.3.1.179). Catalysed by 3-oxoacyl-[acyl-carrier-protein] synthase II: EUTSA_v10000874mg, EUTSA_v10002523mg, EUTSA_v10007353mg, EUTSA_v10018368mg.
10. 3-Oxooctanoyl-[acp] => (3R)-3-Hydroxyoctanoyl-[acyl-carrier protein]. (3R)-3-Hydroxyoctanoyl-[acyl-carrier protein] + NADP+ <=> 3-Oxooctanoyl-[acp] + NADPH + H+ (R04536, EC 1.1.1.100). Catalysed by 3-oxoacyl-[acyl-carrier protein] reductase: EUTSA_v10008222mg, EUTSA_v10014401mg, EUTSA_v10021320mg.
11. (3R)-3-Hydroxyoctanoyl-[acyl-carrier protein] => trans-Oct-2-enoyl-[acp]. (3R)-3-Hydroxyoctanoyl-[acyl-carrier protein] <=> trans-Oct-2-enoyl-[acp] + H2O (R04537, EC 4.2.1.59). Catalysed by 3-hydroxyacyl-[acyl-carrier-protein] dehydratase: EUTSA_v10000316mg, EUTSA_v10014496mg.
12. trans-Oct-2-enoyl-[acp] => Octanoyl-[acp]. Octanoyl-[acp] + NAD+ <=> trans-Oct-2-enoyl-[acp] + NADH + H+ (R04958, EC 1.3.1.9). Catalysed by enoyl-[acyl-carrier protein] reductase I: EUTSA_v10002561mg. Alternatively: Octanoyl-[acp] + NADP+ <=> trans-Oct-2-enoyl-[acp] + NADPH + H+ (R04959, EC 1.3.1.10, 1.3.1.-). Catalysed by enoyl-[acyl-carrier protein] reductase I: EUTSA_v10002561mg; mitochondrial enoyl-[acyl-carrier protein] reductase / trans-2-enoyl-CoA reductase: EUTSA_v10002573mg, EUTSA_v10025585mg.
13. Octanoyl-[acp] + Malonyl-[acyl-carrier protein] => 3-Oxodecanoyl-[acp]. Octanoyl-[acp] + Malonyl-[acyl-carrier protein] <=> 3-Oxodecanoyl-[acp] + CO2 + Acyl-carrier protein (R04960, EC 2.3.1.179). Catalysed by 3-oxoacyl-[acyl-carrier-protein] synthase II: EUTSA_v10000874mg, EUTSA_v10002523mg, EUTSA_v10007353mg, EUTSA_v10018368mg.
14. 3-Oxodecanoyl-[acp] => (3R)-3-Hydroxydecanoyl-[acyl-carrier protein]. (3R)-3-Hydroxydecanoyl-[acyl-carrier protein] + NADP+ <=> 3-Oxodecanoyl-[acp] + NADPH (R04534, EC 1.1.1.100). Catalysed by 3-oxoacyl-[acyl-carrier protein] reductase: EUTSA_v10008222mg, EUTSA_v10014401mg, EUTSA_v10021320mg.
15. (3R)-3-Hydroxydecanoyl-[acyl-carrier protein] => trans-Dec-2-enoyl-[acp]. (3R)-3-Hydroxydecanoyl-[acyl-carrier protein] <=> trans-Dec-2-enoyl-[acp] + H2O (R04535, EC 4.2.1.59). Catalysed by 3-hydroxyacyl-[acyl-carrier-protein] dehydratase: EUTSA_v10000316mg, EUTSA_v10014496mg.
16. trans-Dec-2-enoyl-[acp] => Decanoyl-[acp]. Decanoyl-[acp] + NAD+ <=> trans-Dec-2-enoyl-[acp] + NADH + H+ (R04961, EC 1.3.1.9). Catalysed by enoyl-[acyl-carrier protein] reductase I: EUTSA_v10002561mg. Alternatively: Decanoyl-[acp] + NADP+ <=> trans-Dec-2-enoyl-[acp] + NADPH + H+ (R04962, EC 1.3.1.10, 1.3.1.-). Catalysed by enoyl-[acyl-carrier protein] reductase I: EUTSA_v10002561mg; mitochondrial enoyl-[acyl-carrier protein] reductase / trans-2-enoyl-CoA reductase: EUTSA_v10002573mg, EUTSA_v10025585mg.
17. Decanoyl-[acp] + Malonyl-[acyl-carrier protein] => 3-Oxododecanoyl-[acp]. Decanoyl-[acp] + Malonyl-[acyl-carrier protein] <=> 3-Oxododecanoyl-[acp] + CO2 + Acyl-carrier protein (R04963, EC 2.3.1.179). Catalysed by 3-oxoacyl-[acyl-carrier-protein] synthase II: EUTSA_v10000874mg, EUTSA_v10002523mg, EUTSA_v10007353mg, EUTSA_v10018368mg.
18. 3-Oxododecanoyl-[acp] => (3R)-3-Hydroxydodecanoyl-[acyl-carrier protein]. (3R)-3-Hydroxydodecanoyl-[acyl-carrier protein] + NADP+ <=> 3-Oxododecanoyl-[acp] + NADPH + H+ (R04964, EC 1.1.1.100). Catalysed by 3-oxoacyl-[acyl-carrier protein] reductase: EUTSA_v10008222mg, EUTSA_v10014401mg, EUTSA_v10021320mg.
19. (3R)-3-Hydroxydodecanoyl-[acyl-carrier protein] => trans-Dodec-2-enoyl-[acp]. (3R)-3-Hydroxydodecanoyl-[acyl-carrier protein] <=> trans-Dodec-2-enoyl-[acp] + H2O (R04965, EC 4.2.1.59). Catalysed by 3-hydroxyacyl-[acyl-carrier-protein] dehydratase: EUTSA_v10000316mg, EUTSA_v10014496mg.
20. trans-Dodec-2-enoyl-[acp] => Dodecanoyl-[acyl-carrier protein]. Dodecanoyl-[acyl-carrier protein] + NAD+ <=> trans-Dodec-2-enoyl-[acp] + NADH + H+ (R04724, EC 1.3.1.9). Catalysed by enoyl-[acyl-carrier protein] reductase I: EUTSA_v10002561mg. Alternatively: Dodecanoyl-[acyl-carrier protein] + NADP+ <=> trans-Dodec-2-enoyl-[acp] + NADPH + H+ (R04725, EC 1.3.1.10, 1.3.1.-). Catalysed by enoyl-[acyl-carrier protein] reductase I: EUTSA_v10002561mg; mitochondrial enoyl-[acyl-carrier protein] reductase / trans-2-enoyl-CoA reductase: EUTSA_v10002573mg, EUTSA_v10025585mg.
21. Dodecanoyl-[acyl-carrier protein] + Malonyl-[acyl-carrier protein] => 3-Oxotetradecanoyl-[acp]. Dodecanoyl-[acyl-carrier protein] + Malonyl-[acyl-carrier protein] <=> 3-Oxotetradecanoyl-[acp] + CO2 + Acyl-carrier protein (R04726, EC 2.3.1.179). Catalysed by 3-oxoacyl-[acyl-carrier-protein] synthase II: EUTSA_v10000874mg, EUTSA_v10002523mg, EUTSA_v10007353mg, EUTSA_v10018368mg.
22. 3-Oxotetradecanoyl-[acp] => (3R)-3-Hydroxytetradecanoyl-[acyl-carrier protein]. (3R)-3-Hydroxytetradecanoyl-[acyl-carrier protein] + NADP+ <=> 3-Oxotetradecanoyl-[acp] + NADPH + H+ (R04566, EC 1.1.1.100). Catalysed by 3-oxoacyl-[acyl-carrier protein] reductase: EUTSA_v10008222mg, EUTSA_v10014401mg, EUTSA_v10021320mg.
23. (3R)-3-Hydroxytetradecanoyl-[acyl-carrier protein] => trans-Tetradec-2-enoyl-[acp]. (3R)-3-Hydroxytetradecanoyl-[acyl-carrier protein] <=> trans-Tetradec-2-enoyl-[acp] + H2O (R04568, EC 4.2.1.59). Catalysed by 3-hydroxyacyl-[acyl-carrier-protein] dehydratase: EUTSA_v10000316mg, EUTSA_v10014496mg.
24. trans-Tetradec-2-enoyl-[acp] => Tetradecanoyl-[acp]. Tetradecanoyl-[acp] + NAD+ <=> trans-Tetradec-2-enoyl-[acp] + NADH + H+ (R04966, EC 1.3.1.9). Catalysed by enoyl-[acyl-carrier protein] reductase I: EUTSA_v10002561mg. Alternatively: Tetradecanoyl-[acp] + NADP+ <=> trans-Tetradec-2-enoyl-[acp] + NADPH + H+ (R04967, EC 1.3.1.10, 1.3.1.-). Catalysed by enoyl-[acyl-carrier protein] reductase I: EUTSA_v10002561mg; mitochondrial enoyl-[acyl-carrier protein] reductase / trans-2-enoyl-CoA reductase: EUTSA_v10002573mg, EUTSA_v10025585mg.
25. Tetradecanoyl-[acp] + Malonyl-[acyl-carrier protein] => 3-Oxohexadecanoyl-[acp]. Tetradecanoyl-[acp] + Malonyl-[acyl-carrier protein] <=> 3-Oxohexadecanoyl-[acp] + CO2 + Acyl-carrier protein (R04968, EC 2.3.1.179). Catalysed by 3-oxoacyl-[acyl-carrier-protein] synthase II: EUTSA_v10000874mg, EUTSA_v10002523mg, EUTSA_v10007353mg, EUTSA_v10018368mg.
26. 3-Oxohexadecanoyl-[acp] => (3R)-3-Hydroxypalmitoyl-[acyl-carrier protein]. (3R)-3-Hydroxypalmitoyl-[acyl-carrier protein] + NADP+ <=> 3-Oxohexadecanoyl-[acp] + NADPH + H+ (R04543, EC 1.1.1.100). Catalysed by 3-oxoacyl-[acyl-carrier protein] reductase: EUTSA_v10008222mg, EUTSA_v10014401mg, EUTSA_v10021320mg.
27. (3R)-3-Hydroxypalmitoyl-[acyl-carrier protein] => trans-Hexadec-2-enoyl-[acp]. (3R)-3-Hydroxypalmitoyl-[acyl-carrier protein] <=> trans-Hexadec-2-enoyl-[acp] + H2O (R04544, EC 4.2.1.59). Catalysed by 3-hydroxyacyl-[acyl-carrier-protein] dehydratase: EUTSA_v10000316mg, EUTSA_v10014496mg.
28. trans-Hexadec-2-enoyl-[acp] => Hexadecanoyl-[acp]. Hexadecanoyl-[acp] + NAD+ <=> trans-Hexadec-2-enoyl-[acp] + NADH + H+ (R04969, EC 1.3.1.9). Catalysed by enoyl-[acyl-carrier protein] reductase I: EUTSA_v10002561mg. Alternatively: Hexadecanoyl-[acp] + NADP+ <=> trans-Hexadec-2-enoyl-[acp] + NADPH + H+ (R04970, EC 1.3.1.10, 1.3.1.-). Catalysed by enoyl-[acyl-carrier protein] reductase I: EUTSA_v10002561mg; mitochondrial enoyl-[acyl-carrier protein] reductase / trans-2-enoyl-CoA reductase: EUTSA_v10002573mg, EUTSA_v10025585mg.

Reaction sequence 2
1. Palmitoyl-CoA => trans-Hexadec-2-enoyl-CoA. Palmitoyl-CoA + FAD <=> trans-Hexadec-2-enoyl-CoA + FADH2 (R01279, EC 1.3.3.6, 1.3.8.7). Catalysed by acyl-CoA oxidase: EUTSA_v10003747mg, EUTSA_v10006988mg, EUTSA_v10009440mg, EUTSA_v10010388mg, EUTSA_v10016360mg, EUTSA_v10024621mg; acyl-CoA dehydrogenase: EUTSA_v10020074mg.
2. trans-Hexadec-2-enoyl-CoA <=> (S)-3-Hydroxyhexadecanoyl-CoA. (S)-3-Hydroxyhexadecanoyl-CoA <=> trans-Hexadec-2-enoyl-CoA + H2O (R04738, EC 4.2.1.17). Catalysed by enoyl-CoA hydratase: EUTSA_v10026021mg; enoyl-CoA hydratase/3-hydroxyacyl-CoA dehydrogenase: EUTSA_v10020152mg, EUTSA_v10024533mg.
3. (S)-3-Hydroxyhexadecanoyl-CoA <=> 3-Oxopalmitoyl-CoA. (S)-3-Hydroxyhexadecanoyl-CoA + NAD+ <=> 3-Oxopalmitoyl-CoA + NADH + H+ (R04737, EC 1.1.1.211, 1.1.1.35). Catalysed by enoyl-CoA hydratase/3-hydroxyacyl-CoA dehydrogenase: EUTSA_v10020152mg, EUTSA_v10024533mg.
4. 3-Oxopalmitoyl-CoA <=> Tetradecanoyl-CoA + Acetyl-CoA. Tetradecanoyl-CoA + Acetyl-CoA <=> CoA + 3-Oxopalmitoyl-CoA (R03991, EC 2.3.1.16). Catalysed by acetyl-CoA acyltransferase 1: EUTSA_v10004174mg, EUTSA_v10016622mg.
5. Tetradecanoyl-CoA => trans-Tetradec-2-enoyl-CoA. Tetradecanoyl-CoA + FAD <=> trans-Tetradec-2-enoyl-CoA + FADH2 (R03990, EC 1.3.3.6, 1.3.8.7). Catalysed by acyl-CoA oxidase: EUTSA_v10003747mg, EUTSA_v10006988mg, EUTSA_v10009440mg, EUTSA_v10010388mg, EUTSA_v10016360mg, EUTSA_v10024621mg; acyl-CoA dehydrogenase: EUTSA_v10020074mg.
6. trans-Tetradec-2-enoyl-CoA <=> (S)-3-Hydroxytetradecanoyl-CoA. (S)-3-Hydroxytetradecanoyl-CoA <=> trans-Tetradec-2-enoyl-CoA + H2O (R04740, EC 4.2.1.17). Catalysed by enoyl-CoA hydratase: EUTSA_v10026021mg; enoyl-CoA hydratase/3-hydroxyacyl-CoA dehydrogenase: EUTSA_v10020152mg, EUTSA_v10024533mg.
7. (S)-3-Hydroxytetradecanoyl-CoA <=> 3-Oxotetradecanoyl-CoA. (S)-3-Hydroxytetradecanoyl-CoA + NAD+ <=> 3-Oxotetradecanoyl-CoA + NADH (R04739, EC 1.1.1.211, 1.1.1.35). Catalysed by enoyl-CoA hydratase/3-hydroxyacyl-CoA dehydrogenase: EUTSA_v10020152mg, EUTSA_v10024533mg.
8. 3-Oxotetradecanoyl-CoA <=> Lauroyl-CoA + Acetyl-CoA. Lauroyl-CoA + Acetyl-CoA <=> CoA + 3-Oxotetradecanoyl-CoA (R03858, EC 2.3.1.16). Catalysed by acetyl-CoA acyltransferase 1: EUTSA_v10004174mg, EUTSA_v10016622mg.
9. Lauroyl-CoA => 2-trans-Dodecenoyl-CoA. Lauroyl-CoA + FAD <=> 2-trans-Dodecenoyl-CoA + FADH2 (R03857, EC 1.3.3.6, 1.3.8.7). Catalysed by acyl-CoA oxidase: EUTSA_v10003747mg, EUTSA_v10006988mg, EUTSA_v10009440mg, EUTSA_v10010388mg, EUTSA_v10016360mg, EUTSA_v10024621mg; acyl-CoA dehydrogenase: EUTSA_v10020074mg.
10. 2-trans-Dodecenoyl-CoA <=> (S)-3-Hydroxydodecanoyl-CoA. (S)-3-Hydroxydodecanoyl-CoA <=> 2-trans-Dodecenoyl-CoA + H2O (R04170, EC 4.2.1.17). Catalysed by enoyl-CoA hydratase: EUTSA_v10026021mg; enoyl-CoA hydratase/3-hydroxyacyl-CoA dehydrogenase: EUTSA_v10020152mg, EUTSA_v10024533mg.
11. (S)-3-Hydroxydodecanoyl-CoA <=> 3-Oxododecanoyl-CoA. (S)-3-Hydroxydodecanoyl-CoA + NAD+ <=> 3-Oxododecanoyl-CoA + NADH + H+ (R04741, EC 1.1.1.211, 1.1.1.35). Catalysed by enoyl-CoA hydratase/3-hydroxyacyl-CoA dehydrogenase: EUTSA_v10020152mg, EUTSA_v10024533mg.
12. 3-Oxododecanoyl-CoA <=> Decanoyl-CoA + Acetyl-CoA. Decanoyl-CoA + Acetyl-CoA <=> CoA + 3-Oxododecanoyl-CoA (R04742, EC 2.3.1.16). Catalysed by acetyl-CoA acyltransferase 1: EUTSA_v10004174mg, EUTSA_v10016622mg.
13. Decanoyl-CoA => trans-Dec-2-enoyl-CoA. Decanoyl-CoA + FAD <=> trans-Dec-2-enoyl-CoA + FADH2 (R04754, EC 1.3.3.6, 1.3.8.7). Catalysed by acyl-CoA oxidase: EUTSA_v10003747mg, EUTSA_v10006988mg, EUTSA_v10009440mg, EUTSA_v10010388mg, EUTSA_v10016360mg, EUTSA_v10024621mg; acyl-CoA dehydrogenase: EUTSA_v10020074mg.
14. trans-Dec-2-enoyl-CoA <=> (S)-Hydroxydecanoyl-CoA. (S)-Hydroxydecanoyl-CoA <=> trans-Dec-2-enoyl-CoA + H2O (R04744, EC 4.2.1.17). Catalysed by enoyl-CoA hydratase: EUTSA_v10026021mg; enoyl-CoA hydratase/3-hydroxyacyl-CoA dehydrogenase: EUTSA_v10020152mg, EUTSA_v10024533mg.
15. (S)-Hydroxydecanoyl-CoA <=> 3-Oxodecanoyl-CoA. (S)-Hydroxydecanoyl-CoA + NAD+ <=> 3-Oxodecanoyl-CoA + NADH + H+ (R04743, EC 1.1.1.211, 1.1.1.35). Catalysed by enoyl-CoA hydratase/3-hydroxyacyl-CoA dehydrogenase: EUTSA_v10020152mg, EUTSA_v10024533mg.
16. 3-Oxodecanoyl-CoA <=> Octanoyl-CoA + Acetyl-CoA. Octanoyl-CoA + Acetyl-CoA <=> CoA + 3-Oxodecanoyl-CoA (R03778, EC 2.3.1.16). Catalysed by acetyl-CoA acyltransferase 1: EUTSA_v10004174mg, EUTSA_v10016622mg.
17. Octanoyl-CoA => trans-Oct-2-enoyl-CoA. Octanoyl-CoA + FAD <=> trans-Oct-2-enoyl-CoA + FADH2 (R03777, EC 1.3.3.6, 1.3.8.7). Catalysed by acyl-CoA oxidase: EUTSA_v10003747mg, EUTSA_v10006988mg, EUTSA_v10009440mg, EUTSA_v10010388mg, EUTSA_v10016360mg, EUTSA_v10024621mg; acyl-CoA dehydrogenase: EUTSA_v10020074mg.
18. trans-Oct-2-enoyl-CoA <=> (S)-3-Hydroxyoctanoyl-CoA. (S)-3-Hydroxyoctanoyl-CoA <=> trans-Oct-2-enoyl-CoA + H2O (R04746, EC 4.2.1.17). Catalysed by enoyl-CoA hydratase: EUTSA_v10026021mg; enoyl-CoA hydratase/3-hydroxyacyl-CoA dehydrogenase: EUTSA_v10020152mg, EUTSA_v10024533mg.
19. (S)-3-Hydroxyoctanoyl-CoA <=> 3-Oxooctanoyl-CoA. (S)-3-Hydroxyoctanoyl-CoA + NAD+ <=> 3-Oxooctanoyl-CoA + NADH + H+ (R04745, EC 1.1.1.211, 1.1.1.35). Catalysed by enoyl-CoA hydratase/3-hydroxyacyl-CoA dehydrogenase: EUTSA_v10020152mg, EUTSA_v10024533mg.
20. 3-Oxooctanoyl-CoA <=> Hexanoyl-CoA + Acetyl-CoA. Hexanoyl-CoA + Acetyl-CoA <=> CoA + 3-Oxooctanoyl-CoA (R04747, EC 2.3.1.16). Catalysed by acetyl-CoA acyltransferase 1: EUTSA_v10004174mg, EUTSA_v10016622mg.
21. Hexanoyl-CoA => trans-Hex-2-enoyl-CoA. Hexanoyl-CoA + FAD <=> trans-Hex-2-enoyl-CoA + FADH2 (R04751, EC 1.3.3.6, 1.3.8.7). Catalysed by acyl-CoA oxidase: EUTSA_v10003747mg, EUTSA_v10006988mg, EUTSA_v10009440mg, EUTSA_v10010388mg, EUTSA_v10016360mg, EUTSA_v10024621mg; acyl-CoA dehydrogenase: EUTSA_v10020074mg.
22. trans-Hex-2-enoyl-CoA <=> (S)-Hydroxyhexanoyl-CoA. (S)-Hydroxyhexanoyl-CoA <=> trans-Hex-2-enoyl-CoA + H2O (R04749, EC 4.2.1.17). Catalysed by enoyl-CoA hydratase: EUTSA_v10026021mg; enoyl-CoA hydratase/3-hydroxyacyl-CoA dehydrogenase: EUTSA_v10020152mg, EUTSA_v10024533mg.
23. (S)-Hydroxyhexanoyl-CoA <=> 3-Oxohexanoyl-CoA. (S)-Hydroxyhexanoyl-CoA + NAD+ <=> 3-Oxohexanoyl-CoA + NADH + H+ (R04748, EC 1.1.1.211, 1.1.1.35). Catalysed by enoyl-CoA hydratase/3-hydroxyacyl-CoA dehydrogenase: EUTSA_v10020152mg, EUTSA_v10024533mg.
24. 3-Oxohexanoyl-CoA <=> Butanoyl-CoA + Acetyl-CoA. Acetyl-CoA + Butanoyl-CoA <=> CoA + 3-Oxohexanoyl-CoA (R01177, EC 2.3.1.16, 2.3.1.9). Catalysed by acetyl-CoA C-acetyltransferase: EUTSA_v10000897mg, EUTSA_v10004340mg; acetyl-CoA acyltransferase 1: EUTSA_v10004174mg, EUTSA_v10016622mg.
25. Butanoyl-CoA <=> Crotonoyl-CoA. Butanoyl-CoA + FAD <=> FADH2 + Crotonoyl-CoA (R01175, EC 1.3.3.6, 1.3.8.7). Catalysed by acyl-CoA oxidase: EUTSA_v10003747mg, EUTSA_v10006988mg, EUTSA_v10009440mg, EUTSA_v10010388mg, EUTSA_v10016360mg, EUTSA_v10024621mg; acyl-CoA dehydrogenase: EUTSA_v10020074mg.
26. Crotonoyl-CoA <=> (S)-3-Hydroxybutanoyl-CoA. (S)-3-Hydroxybutanoyl-CoA <=> Crotonoyl-CoA + H2O (R03026, EC 4.2.1.17). Catalysed by enoyl-CoA hydratase: EUTSA_v10026021mg; enoyl-CoA hydratase/3-hydroxyacyl-CoA dehydrogenase: EUTSA_v10020152mg, EUTSA_v10024533mg.
27. (S)-3-Hydroxybutanoyl-CoA <=> Acetoacetyl-CoA. (S)-3-Hydroxybutanoyl-CoA + NAD+ <=> Acetoacetyl-CoA + NADH + H+ (R01975, EC 1.1.1.35). Catalysed by enoyl-CoA hydratase/3-hydroxyacyl-CoA dehydrogenase: EUTSA_v10020152mg, EUTSA_v10024533mg.
28. Acetoacetyl-CoA <=> Acetyl-CoA. 2 Acetyl-CoA <=> CoA + Acetoacetyl-CoA (R00238, EC 2.3.1.16, 2.3.1.9). Catalysed by acetyl-CoA C-acetyltransferase: EUTSA_v10000897mg, EUTSA_v10004340mg; acetyl-CoA acyltransferase 1: EUTSA_v10004174mg, EUTSA_v10016622mg.

Reaction sequence 3 (genes listed for only part of it)
1. Acetyl-CoA => Malonyl-CoA. ATP + Acetyl-CoA + HCO3- <=> ADP + Orthophosphate + Malonyl-CoA (R00742, EC 6.4.1.2). Catalysed by acetyl-CoA carboxylase, biotin carboxylase subunit: EUTSA_v10002478mg; acetyl-CoA carboxylase carboxyl transferase subunit alpha: EUTSA_v10016287mg; acetyl-CoA carboxylase carboxyl transferase subunit beta: accD (ASK66_gp058), EUTSA_v10011034mg; acetyl-CoA carboxylase biotin carboxyl carrier protein: EUTSA_v10014313mg, EUTSA_v10014486mg; acetyl-CoA carboxylase / biotin carboxylase 1: EUTSA_v10003506mg.
2. Malonyl-CoA => Malonyl-[acyl-carrier protein]. Malonyl-CoA + Acyl-carrier protein <=> CoA + Malonyl-[acyl-carrier protein] (R01626, EC 2.3.1.39). Catalysed by [acyl-carrier-protein] S-malonyltransferase: EUTSA_v10016751mg.
3. From the substrate of step 1: Acetyl-CoA => Acetyl-[acyl-carrier protein]. Reaction R01624. No gene is listed for this step.
4. Acetyl-[acyl-carrier protein] + Malonyl-[acyl-carrier protein] => Acetoacetyl-[acp]. Reaction R04355 (EUTSA_v10000874mg, EUTSA_v10002523mg, EUTSA_v10007353mg, EUTSA_v10018368mg), as in step 1 of reaction sequence 1.
  Alternative to steps 3-4: Acetyl-CoA + Malonyl-[acyl-carrier protein] => Acetoacetyl-[acp]. Acetyl-CoA + Malonyl-[acyl-carrier protein] <=> Acetoacetyl-[acp] + CoA + CO2 (R10707, EC 2.3.1.180). Catalysed by 3-oxoacyl-[acyl-carrier-protein] synthase III: EUTSA_v10023499mg.

Reaction sequence 4 (genes listed for only part of it)
1. (6Z,9Z,12Z,15Z,18Z,21Z)-Tetracosahexaenoyl-CoA => (2E,6Z,9Z,12Z,15Z,18Z,21Z)-Tetracosaheptaenoyl-CoA. (6Z,9Z,12Z,15Z,18Z,21Z)-Tetracosahexaenoyl-CoA + Oxygen <=> (2E,6Z,9Z,12Z,15Z,18Z,21Z)-Tetracosaheptaenoyl-CoA + Hydrogen peroxide (R07934, EC 1.3.3.6). Catalysed by acyl-CoA oxidase: EUTSA_v10003747mg, EUTSA_v10006988mg, EUTSA_v10009440mg, EUTSA_v10010388mg, EUTSA_v10016360mg, EUTSA_v10024621mg.
2. (2E,6Z,9Z,12Z,15Z,18Z,21Z)-Tetracosaheptaenoyl-CoA => (3R,6Z,9Z,12Z,15Z,18Z,21Z)-3-Hydroxytetracosahexaenoyl-CoA. Reaction R07935. No gene is listed for this step.
3. (3R,6Z,9Z,12Z,15Z,18Z,21Z)-3-Hydroxytetracosahexaenoyl-CoA => (6Z,9Z,12Z,15Z,18Z,21Z)-3-Oxotetracosahexaenoyl-CoA. Reaction R07936. No gene is listed for this step.
4. (6Z,9Z,12Z,15Z,18Z,21Z)-3-Oxotetracosahexaenoyl-CoA => (4Z,7Z,10Z,13Z,16Z,19Z)-Docosahexaenoyl-CoA. (4Z,7Z,10Z,13Z,16Z,19Z)-Docosahexaenoyl-CoA + Acetyl-CoA <=> CoA + (6Z,9Z,12Z,15Z,18Z,21Z)-3-Oxotetracosahexaenoyl-CoA (R07937, EC 2.3.1.16). Catalysed by acetyl-CoA acyltransferase 1: EUTSA_v10004174mg, EUTSA_v10016622mg.
5. New starting compound: (6Z,9Z,12Z,15Z,18Z)-Tetracosapentaenoyl-CoA => (2E,6Z,9Z,12Z,15Z,18Z)-Tetracosahexaenoyl-CoA. (6Z,9Z,12Z,15Z,18Z)-Tetracosapentaenoyl-CoA + Oxygen <=> (2E,6Z,9Z,12Z,15Z,18Z)-Tetracosahexaenoyl-CoA + Hydrogen peroxide (R07950, EC 1.3.3.6). Catalysed by acyl-CoA oxidase: EUTSA_v10003747mg, EUTSA_v10006988mg, EUTSA_v10009440mg, EUTSA_v10010388mg, EUTSA_v10016360mg, EUTSA_v10024621mg.
6. (2E,6Z,9Z,12Z,15Z,18Z)-Tetracosahexaenoyl-CoA => (3R,6Z,9Z,12Z,15Z,18Z)-3-Hydroxytetracosapentaenoyl-CoA. Reaction R07951. No gene is listed for this step.
7. (3R,6Z,9Z,12Z,15Z,18Z)-3-Hydroxytetracosapentaenoyl-CoA => (6Z,9Z,12Z,15Z,18Z)-3-Oxotetracosapentaenoyl-CoA. Reaction R07952. No gene is listed for this step.
8. (6Z,9Z,12Z,15Z,18Z)-3-Oxotetracosapentaenoyl-CoA => (4Z,7Z,10Z,13Z,16Z)-Docosapentaenoyl-CoA. (4Z,7Z,10Z,13Z,16Z)-Docosapentaenoyl-CoA + Acetyl-CoA <=> CoA + (6Z,9Z,12Z,15Z,18Z)-3-Oxotetracosapentaenoyl-CoA (R07953, EC 2.3.1.16). Catalysed by acetyl-CoA acyltransferase 1: EUTSA_v10004174mg, EUTSA_v10016622mg.

Further reactions
  trans-Hex-2-enoyl-CoA => Hexanoyl-CoA. trans-Hex-2-enoyl-CoA + NADPH + H+ <=> Hexanoyl-CoA + NADP+ (R06985, EC 1.3.1.38). Catalysed by mitochondrial enoyl-[acyl-carrier protein] reductase / trans-2-enoyl-CoA reductase: EUTSA_v10002573mg, EUTSA_v10025585mg.
  trans-Oct-2-enoyl-CoA => Octanoyl-CoA. Octanoyl-CoA + NADP+ <=> trans-Oct-2-enoyl-CoA + NADPH + H+ (R03776, EC 1.3.1.38). Catalysed by mitochondrial enoyl-[acyl-carrier protein] reductase / trans-2-enoyl-CoA reductase: EUTSA_v10002573mg, EUTSA_v10025585mg.
  trans-Dec-2-enoyl-CoA => Decanoyl-CoA. Decanoyl-CoA + NADP+ <=> trans-Dec-2-enoyl-CoA + NADPH + H+ (R04753, EC 1.3.1.38). Catalysed by mitochondrial enoyl-[acyl-carrier protein] reductase / trans-2-enoyl-CoA reductase: EUTSA_v10002573mg, EUTSA_v10025585mg.
  2-trans-Dodecenoyl-CoA => Lauroyl-CoA. Lauroyl-CoA + NADP+ <=> 2-trans-Dodecenoyl-CoA + NADPH + H+ (R03856, EC 1.3.1.38). Catalysed by mitochondrial enoyl-[acyl-carrier protein] reductase / trans-2-enoyl-CoA reductase: EUTSA_v10002573mg, EUTSA_v10025585mg.
  trans-Tetradec-2-enoyl-CoA => Tetradecanoyl-CoA. Tetradecanoyl-CoA + NADP+ <=> trans-Tetradec-2-enoyl-CoA + NADPH + H+ (R03989, EC 1.3.1.38). Catalysed by mitochondrial enoyl-[acyl-carrier protein] reductase / trans-2-enoyl-CoA reductase: EUTSA_v10002573mg, EUTSA_v10025585mg.
  trans-Hexadec-2-enoyl-CoA => Palmitoyl-CoA. Palmitoyl-CoA + NADP+ <=> trans-Hexadec-2-enoyl-CoA + NADPH + H+ (R01278, EC 1.3.1.38). Catalysed by mitochondrial enoyl-[acyl-carrier protein] reductase / trans-2-enoyl-CoA reductase: EUTSA_v10002573mg, EUTSA_v10025585mg.
  Hexadecanoic acid => Palmitoyl-CoA. ATP + Hexadecanoic acid + CoA <=> AMP + Palmitoyl-CoA + Diphosphate (R01280, EC 6.2.1.3). Catalysed by long-chain-fatty-acid---CoA ligase: EUTSA_v10001346mg, EUTSA_v10001739mg, EUTSA_v10002409mg, EUTSA_v10002419mg, EUTSA_v10011292mg, EUTSA_v10018213mg, EUTSA_v10020181mg, EUTSA_v10023330mg, EUTSA_v10024478mg, EUTSA_v10024614mg, EUTSA_v10025070mg, EUTSA_v10029385mg.
  Hexadecanoyl-[acp] => Hexadecanoic acid. Hexadecanoyl-[acp] + H2O <=> Acyl-carrier protein + Hexadecanoic acid (R01706, EC 3.1.2.14). Catalysed by fatty acyl-ACP thioesterase B: EUTSA_v10007761mg.
  Hexadecanoyl-[acp] => 3-Oxostearoyl-[acp]. Hexadecanoyl-[acp] + Malonyl-[acyl-carrier protein] <=> 3-Oxostearoyl-[acp] + Acyl-carrier protein + CO2 (R07762, EC 2.3.1.179). Catalysed by 3-oxoacyl-[acyl-carrier-protein] synthase II: EUTSA_v10000874mg, EUTSA_v10002523mg, EUTSA_v10007353mg, EUTSA_v10018368mg.
  3-Oxostearoyl-[acp] => (3R)-3-Hydroxyoctadecanoyl-[acyl-carrier protein]. 3-Oxostearoyl-[acp] + NADPH + H+ <=> (3R)-3-Hydroxyoctadecanoyl-[acyl-carrier protein] + NADP+ (R07763, EC 1.1.1.100). Catalysed by 3-oxoacyl-[acyl-carrier protein] reductase: EUTSA_v10008222mg, EUTSA_v10014401mg, EUTSA_v10021320mg.
  (3R)-3-Hydroxyoctadecanoyl-[acyl-carrier protein] => (2E)-Octadecenoyl-[acp]. (3R)-3-Hydroxyoctadecanoyl-[acyl-carrier protein] <=> (2E)-Octadecenoyl-[acp] + H2O (R07764, EC 2.3.1.-, 4.2.1.-). Catalysed by 3-hydroxyacyl-[acyl-carrier-protein] dehydratase: EUTSA_v10000316mg, EUTSA_v10014496mg.
  (2E)-Octadecenoyl-[acp] => Octadecanoyl-[acyl-carrier protein]. (2E)-Octadecenoyl-[acp] + NADH + H+ <=> Octadecanoyl-[acyl-carrier protein] + NAD+ (R07765, EC 1.3.1.9). Catalysed by enoyl-[acyl-carrier protein] reductase I: EUTSA_v10002561mg.
  Links Octadecanoyl-[acyl-carrier protein] and Oleoyl-[acyl-carrier protein]. Octadecanoyl-[acyl-carrier protein] + 2 Reduced ferredoxin + Oxygen + 2 H+ <=> Oleoyl-[acyl-carrier protein] + 2 Oxidized ferredoxin + 2 H2O (R03370, EC 1.14.19.2). Catalysed by acyl-[acyl-carrier protein] desaturase: EUTSA_v10001477mg, EUTSA_v10011783mg, EUTSA_v10012283mg, EUTSA_v10013713mg, EUTSA_v10013733mg, EUTSA_v10020875mg.
  Palmitoyl-CoA => Hexadecanoic acid. Palmitoyl-CoA + H2O <=> CoA + Hexadecanoic acid (R01274, EC 3.1.2.22). Catalysed by palmitoyl-protein thioesterase: EUTSA_v10000967mg, EUTSA_v10006085mg, EUTSA_v10025854mg, EUTSA_v10025863mg, EUTSA_v10026142mg.
  3-Oxostearoyl-CoA => 3-Hydroxyoctadecanoyl-CoA. 3-Oxostearoyl-CoA + NADPH + H+ <=> 3-Hydroxyoctadecanoyl-CoA + NADP+ (R07759, EC 1.1.1.330). Catalysed by 17beta-estradiol 17-dehydrogenase / very-long-chain 3-oxoacyl-CoA reductase: EUTSA_v10008291mg, EUTSA_v10018890mg.
  3-Hydroxyoctadecanoyl-CoA => (2E)-Octadecenoyl-CoA. 3-Hydroxyoctadecanoyl-CoA <=> (2E)-Octadecenoyl-CoA + H2O (R07760, EC 4.2.1.134). Catalysed by very-long-chain (3R)-3-hydroxyacyl-CoA dehydratase: EUTSA_v10014612mg, EUTSA_v10014620mg, EUTSA_v10027965mg.
  (2E)-Octadecenoyl-CoA => Stearoyl-CoA. (2E)-Octadecenoyl-CoA + NADPH + H+ <=> Stearoyl-CoA + NADP+ (R07761, EC 1.3.1.93). Catalysed by very-long-chain enoyl-CoA reductase: EUTSA_v10010564mg.
  Links Oleoyl-CoA and Linoleoyl-CoA. Oleoyl-CoA + 2 Ferrocytochrome b5 + Oxygen + 2 H+ <=> Linoleoyl-CoA + 2 Ferricytochrome b5 + 2 H2O (R11043, EC 1.14.19.6). Catalysed by omega-6 fatty acid desaturase / acyl-lipid omega-6 desaturase (Delta-12 desaturase): EUTSA_v10020910mg.
  Malonate => Malonyl-CoA. ATP + Malonate + CoA <=> AMP + Diphosphate + Malonyl-CoA (R12300, EC 6.2.1.76, 6.2.1.-). Catalysed by malonyl-CoA/methylmalonyl-CoA synthetase: EUTSA_v10020466mg.

The pathway described above: Fatty acid metabolism - Eutrema salsugineum (saltwater cress)
KEGG pathway eus01212
Class: Pathway map

Modules complete in this genome
  beta-Oxidation, acyl-CoA synthesis (M00086)
  Fatty acid elongation in endoplasmic reticulum (M00415)
  Fatty acid biosynthesis, initiation (M00082)
  Fatty acid biosynthesis, elongation (M00083)
  beta-Oxidation (M00087)
